AGORA2 Escherichia coli H591: Tryptophan metabolism
Organism: Escherichia coli H591
18 reactions and 26 genes.

- 5-hydroxy-L-tryptophan + H+ → CO2 + Serotonin in the cytosol. 5-Hydroxy-L-Tryptophan Decarboxy-Lyase (EC 4.1.1.28), encoded by ECPG_RS03405 or WP_001005579.1. MetaNetX MNXR95078.
- 5-hydroxykynurenine + H+ → 5-Hydroxykynurenamine + CO2 in the cytosol. 5-Hydroxykynurenamine Decarboxy-Lyase (EC 4.1.1.28), encoded by WP_001005579.1 or ECPG_RS03405. MetaNetX MNXR279.
- 2 Acetyl-CoA ⇌ Acetoacetyl-CoA + CoA in the cytosol. Acetyl Coenzyme A C-Acetyltransferase (EC 2.3.1.9), encoded by (WP_000531990.1 or WP_000438729.1 or ECPG_RS03970 or ECPG_RS11700) or (WP_000656027.1 or ECPG_RS09190 or ECPG_RS03970 or ECPG_RS11700). Rhea 21039; KEGG R00238; MetaNetX MNXR95194.
- chorismate + L-glutamine → anthranilate + L-glutamate + H+ + Pyruvate in the cytosol. anthranilate synthase (EC 4.1.3.27), encoded by 656408.3.1334_2_5.peg or 656408.3.1335_1.peg. MetaNetX MNXR32743.
- anthranilate + 5-Phospho-alpha-D-ribose 1-diphosphate → Diphosphate + N-(5-Phospho-D-ribosyl)anthranilate in the cytosol. anthranilate phosphoribosyltransferase (EC 2.4.2.18), encoded by 656408.3.1334_2_5.peg. MetaNetX MNXR68365.
- N-(5-Phospho-D-ribosyl)anthranilate ⇌ 1-(2-Carboxyphenylamino)-1-deoxy-D-ribulose 5-phosphate in the cytosol. phosphoribosylanthranilate isomerase (EC 5.3.1.24), encoded by 656408.3.1333_9_6.peg. MetaNetX MNXR4422.
- 1-(2-Carboxyphenylamino)-1-deoxy-D-ribulose 5-phosphate + H+ → C-(3-Indolyl)-glycerol 3-phosphate + CO2 + H2O in the cytosol. indole-3-glycerol-phosphate synthase (EC 4.1.1.48), encoded by 656408.3.1333_9_6.peg. MetaNetX MNXR3091.
- C-(3-Indolyl)-glycerol 3-phosphate + L-serine → Glyceraldehyde 3-phosphate + H2O + L-tryptophan in the cytosol. tryptophan synthase (indoleglycerol phosphate) (EC 4.2.1.20), encoded by 656408.3.1331_10.peg or 656408.3.1332_11.peg. MetaNetX MNXR7565.
- C-(3-Indolyl)-glycerol 3-phosphate ⇌ Glyceraldehyde 3-phosphate + Indole in the cytosol. (1S,2R)-1-C-(indol-3-yl)glycerol 3-phosphate (EC 4.2.1.20), encoded by (ECPG_RS17130 and ECPG_RS17135) or ECPG_RS21685. MetaNetX MNXR9546.
- Indole + L-serine → H2O + L-tryptophan in the cytosol. tryptophan synthase (indole) (EC 4.2.1.122, 4.2.1.20), encoded by (ECPG_RS17130 and ECPG_RS17135) or ECPG_RS21685.
- H+ + L-tryptophan → CO2 + Tryptamine in the cytosol. L-Tryptophan Decarboxy-Lyase (EC 4.1.1.28), encoded by WP_001005579.1 or ECPG_RS03405. Rhea 30342; KEGG R00685; MetaNetX MNXR101250.
- O2 + L-tryptophan → CO2 + H2O + Indole-3-acetamide in the cytosol. Tryptophan 2-monooxygenase (EC 1.13.12.3), no gene assigned. MetaNetX MNXR7538.
- H2O + L-tryptophan → Indole + Ammonium + Pyruvate in the cytosol. Tryptophanase (L-tryptophan) irreversible, no gene assigned.
- chorismate + Ammonium → anthranilate + H2O + H+ + Pyruvate in the cytosol. anthranilate synthase 2 (EC 4.1.3.27), encoded by (ECPG_RS17115 and ECPG_RS17120) or (WP_000052205.1 or ECPG_RS21855). MetaNetX MNXR81688.
- 5-(beta-Formylethyl)-4,6-dihydroxypicolinate + H2O + NADP+ ⇌ 5-(beta-Carboxyethyl)-4,6-dihydroxypicolinate + 2 H+ + NADPH in the cytosol. 5-(2-Formylethyl)-4,6-dihydroxypicolinate: NADP+ Oxidoreductase, encoded by WP_000799956.1 or WP_001289162.1 or ECPG_RS06050.
- 5-(beta-Formylethyl)-4,6-dihydroxypicolinate + H2O + NAD+ ⇌ 5-(beta-Carboxyethyl)-4,6-dihydroxypicolinate + 2 H+ + NADH in the cytosol. 5-(2-Formylethyl)-4,6-dihydroxypicolinate: NAD+ Oxidoreductase, encoded by WP_001289162.1 or ECPG_RS06050 or WP_000799956.1.
- 2 3-hydroxyanthranilate + 4 O2 → Cinnavalininate + 2 Hydrogen peroxide + 4 H+ + 2 superoxide in the cytosol. Catalase (EC 1.11.1.6), encoded by ECPG_RS14790 or ECPG_RS03470. KEGG R02670.
- cis,cis-2-amino-3-(3-oxoprop-1-enyl)but-2-enedioate + H+ → 2-aminomuconate 6-semialdehyde(1-) + CO2 in the cytosol. Picolinic Acid Decarboxylase (EC 4.1.1.45), encoded by WP_001265681.1. Rhea 16560; KEGG R04323; MetaNetX MNXR102410.

Genes: ECPG_RS03405, WP_001005579.1, WP_000531990.1, WP_000438729.1, ECPG_RS03970, ECPG_RS11700, WP_000656027.1, ECPG_RS09190, 656408.3.1334_2_5.peg, 656408.3.1335_1.peg, ECPG_RS17115, ECPG_RS17120, WP_000052205.1, ECPG_RS21855, WP_000799956.1, WP_001289162.1, ECPG_RS06050, ECPG_RS14790, ECPG_RS03470, 656408.3.1333_9_6.peg, WP_001265681.1, 656408.3.1331_10.peg, 656408.3.1332_11.peg, ECPG_RS17130, ECPG_RS17135, ECPG_RS21685